# Tyrosine metabolism - Escherichia coli O157:H7 Xuzhou21 (EHEC)
KEGG pathway elx00350
Organism: Escherichia coli O157:H7 Xuzhou21 (EHEC) (Prokaryotes > Bacteria > Enterobacteria > Escherichia)
Projected from a reference pathway through KEGG orthologs, so not all of it need apply to this organism.
Class: Metabolism > Amino acid metabolism

Reactions
* L-Tyrosine <=> 3-(4-Hydroxyphenyl)pyruvate. L-Tyrosine + 2-Oxoglutarate <=> 3-(4-Hydroxyphenyl)pyruvate + L-Glutamate (R00734, EC 2.6.1.1, 2.6.1.57, 2.6.1.9). Catalysed by aspartate aminotransferase: CDCO157_0987; histidinol-phosphate aminotransferase: CDCO157_2604; aromatic-amino-acid transaminase: CDCO157_4719.
* 4-Maleylacetoacetate <=> 4-Fumarylacetoacetate (R03181, EC 5.2.1.2). Catalysed by maleylacetoacetate isomerase: CDCO157_2791.
* 2,5-Dihydroxybenzoate => Maleylpyruvate. 2,5-Dihydroxybenzoate + Oxygen <=> Maleylpyruvate (R02656, EC 1.13.11.4). Catalysed by gentisate 1,2-dioxygenase: CDCO157_2793.
* 3-Fumarylpyruvate => Pyruvate + Fumarate. 3-Fumarylpyruvate + H2O <=> Fumarate + Pyruvate (R01085, EC 3.7.1.20). Catalysed by fumarylpyruvate hydrolase: CDCO157_2792.
* Succinate semialdehyde => Succinate. Succinate semialdehyde + NAD+ + H2O <=> Succinate + NADH + H+ (R00713, EC 1.2.1.16). Catalysed by succinate-semialdehyde dehydrogenase / glutarate-semialdehyde dehydrogenase: gabD (CDCO157_3283).
* Succinate semialdehyde => Succinate. Succinate semialdehyde + NADP+ + H2O <=> Succinate + NADPH + H+ (R00714, EC 1.2.1.16, 1.2.1.79). Catalysed by succinate-semialdehyde dehydrogenase / glutarate-semialdehyde dehydrogenase: gabD.
* (R)-3-(4-Hydroxyphenyl)lactate <=> 3-(4-Hydroxyphenyl)pyruvate. (R)-3-(4-Hydroxyphenyl)lactate + NAD+ <=> 3-(4-Hydroxyphenyl)pyruvate + NADH + H+ (R03337, EC 1.1.1.237). Catalysed by hydroxycarboxylate dehydrogenase B: CDCO157_0857.
* (R)-3-(4-Hydroxyphenyl)lactate <=> 3-(4-Hydroxyphenyl)pyruvate. (R)-3-(4-Hydroxyphenyl)lactate + NADP+ <=> 3-(4-Hydroxyphenyl)pyruvate + NADPH + H+ (R03339, EC 1.1.1.237). Catalysed by hydroxycarboxylate dehydrogenase B: CDCO157_0857.
* 3,4-Dihydroxyphenylethyleneglycol <=> 3,4-Dihydroxymandelaldehyde. 3,4-Dihydroxyphenylethyleneglycol + NAD+ <=> 3,4-Dihydroxymandelaldehyde + NADH + H+ (R04880, EC 1.1.1.1). Catalysed by S-(hydroxymethyl)glutathione dehydrogenase / alcohol dehydrogenase: CDCO157_0399; acetaldehyde dehydrogenase / alcohol dehydrogenase: CDCO157_1670; alcohol dehydrogenase, propanol-preferring: CDCO157_1926; alcohol dehydrogenase: CDCO157_4203.

Compounds on the reference map, across all species
Pyruvate; Succinate; L-Tyrosine; Fumarate; Phenol; Acetoacetate; Succinate semialdehyde; 3,4-Dihydroxy-L-phenylalanine; Tyramine; Hydroquinone; Homogentisate; L-Noradrenaline; 2,5-Dihydroxybenzoate; 4-Hydroxyphenylacetate; L-Adrenaline; 4-Coumarate; Dopaquinone; 4-Maleylacetoacetate; 3,5-Diiodo-L-tyrosine; 4-Fumarylacetoacetate; 3,4-Dihydroxyphenylacetate; 3-(4-Hydroxyphenyl)pyruvate; Maleic acid; L-Dopachrome; Thyroxine; Rosmarinate; Maleylpyruvate; N-Methyltyramine; Triiodothyronine; 3-Fumarylpyruvate; 3-Iodo-L-tyrosine; 2-Oxohept-3-enedioate; 4-Chlorophenylacetate; Dopamine; 4-Hydroxyphenylacetaldehyde; (R)-3-(4-Hydroxyphenyl)lactate; 3,4-Dihydroxyphenylacetaldehyde; 3-(3,4-Dihydroxyphenyl)pyruvate; 5-Carboxy-2-oxohept-3-enedioate; 5,6-Dihydroxyindole-2-carboxylate; 5-Carboxymethyl-2-hydroxymuconate; 3-Amino-3-(4-hydroxyphenyl)propanoate; 2-Hydroxy-5-carboxymethylmuconate semialdehyde; 4-(L-Alanin-3-yl)-2-hydroxy-cis,cis-muconate 6-semialdehyde; 5-(L-Alanin-3-yl)-2-hydroxy-cis,cis-muconate 6-semialdehyde; 4-Hydroxyphenylacetyl-CoA; 2-Hydroxy-3-(4-hydroxyphenyl)propenoate; 3,4-Dihydroxyphenylethyleneglycol; 3,4-Dihydroxymandelaldehyde; 5,6-Dihydroxyindole; Indole-5,6-quinone; 3,4-Dihydroxymandelate; 3-Methoxy-4-hydroxyphenylacetaldehyde; Homovanillate; 3-Methoxy-4-hydroxyphenylglycolaldehyde; 3-Methoxy-4-hydroxymandelate; Gentisate aldehyde; 3-Methoxytyramine; L-Metanephrine; L-Normetanephrine; 3-Hydroxyphenylacetate; 3-Methoxy-4-hydroxyphenylethyleneglycol; 4-Hydroxyphenylacetylglutamic acid; p-Hydroxyphenylacetylglycine; 2-Hydroxyhepta-2,4-dienedioate; 2-Carboxy-2,3-dihydro-5,6-dihydroxyindole; 4-Hydroxyphenylethanol; Salidroside; Stizolobate; Stizolobinate; Hordenine; 2,4-Dihydroxyhept-2-enedioate; 3,4-Dihydroxyphenylpropanoate; Cysteinyldopa; Phaeomelanin; Eumelanin; 5,6-Indolequinone-2-carboxylic acid; (R)-3-(3,4-Dihydroxyphenyl)lactate

Related pathways
* Citrate cycle (TCA cycle); Phenylalanine metabolism; Phenylalanine, tyrosine and tryptophan biosynthesis; Pyruvate metabolism; Dioxin degradation; Butanoate metabolism
